# Cardiolipin Biosynthesis CL(22:5(4Z,7Z,10Z,13Z,16Z)/18:1(9Z)/22:6(4Z,7Z,10Z,13Z,16Z,19Z)/18:1(11Z)) (SMP0029929, PW030806)

Organism: Homo sapiens
Category: Metabolite Pathway / Metabolic

## Steps
1. NADH + Dihydroxyacetone phosphate + Hydrogen Ion => NAD + Glycerol 3-phosphate; enzyme: Glycerol-3-phosphate dehydrogenase [NAD(+)], cytoplasmic (GPD1)
2. Osbondoyl-CoA + Glycerol 3-phosphate => Coenzyme A + LPA(22:5(4Z,7Z,10Z,13Z,16Z)/0:0); enzyme: Glycerol-3-phosphate acyltransferase 1, mitochondrial (GPAM)
3. Oleoyl-CoA + LPA(22:5(4Z,7Z,10Z,13Z,16Z)/0:0) => Coenzyme A + PA(22:5(4Z,7Z,10Z,13Z,16Z)/18:1(9Z)); enzyme: 1-acyl-sn-glycerol-3-phosphate acyltransferase epsilon (AGPAT5)
4. PA(22:5(4Z,7Z,10Z,13Z,16Z)/18:1(9Z)) + Cytidine triphosphate => CDP-DG(22:5(4Z,7Z,10Z,13Z,16Z)/18:1(9Z)) + Pyrophosphate; enzyme: Phosphatidate cytidylyltransferase 2 (CDS2); EC 2.7.7.41
5. CDP-DG(22:5(4Z,7Z,10Z,13Z,16Z)/18:1(9Z)) + Glycerol 3-phosphate => Cytidine monophosphate + PGP(22:5(4Z,7Z,10Z,13Z,16Z)/18:1(9Z)); enzyme: CDP-diacylglycerol--glycerol-3-phosphate 3-phosphatidyltransferase, mitochondrial (PGS1); EC 2.7.8.5
6. Water + PGP(22:5(4Z,7Z,10Z,13Z,16Z)/18:1(9Z)) => PG(22:5(4Z,7Z,10Z,13Z,16Z)/18:1(9Z)) + Phosphate; enzyme: Phosphatidylglycerophosphatase and protein-tyrosine phosphatase 1 (PTPMT1)
7. CDP-DG(22:6(4Z,7Z,10Z,13Z,16Z,19Z)/18:1(11Z)) + PG(22:5(4Z,7Z,10Z,13Z,16Z)/18:1(9Z)) => Cytidine monophosphate + CL(22:5(4Z,7Z,10Z,13Z,16Z)/18:1(9Z)/22:6(4Z,7Z,10Z,13Z,16Z,19Z)/18:1(11Z)); enzyme: Cardiolipin synthase (CRLS1)

## Linked pathways
Glycolysis via Dihydroxyacetone phosphate

## Proteins
Phosphatidate cytidylyltransferase 2 (CDS2, O95674); Cardiolipin synthase (CRLS1, Q9UJA2); CDP-diacylglycerol--glycerol-3-phosphate 3-phosphatidyltransferase, mitochondrial (PGS1, Q32NB8); Glycerol-3-phosphate acyltransferase 1, mitochondrial (GPAM, Q9HCL2); Glycerol-3-phosphate dehydrogenase [NAD(+)], cytoplasmic (GPD1, P21695); Phosphatidylglycerophosphatase and protein-tyrosine phosphatase 1 (PTPMT1, Q8WUK0); 1-acyl-sn-glycerol-3-phosphate acyltransferase epsilon (AGPAT5, Q9NUQ2)

## Metabolites
CDP-DG(22:5(4Z,7Z,10Z,13Z,16Z)/18:1(9Z)); CDP-DG(22:6(4Z,7Z,10Z,13Z,16Z,19Z)/18:1(11Z)); CL(22:5(4Z,7Z,10Z,13Z,16Z)/18:1(9Z)/22:6(4Z,7Z,10Z,13Z,16Z,19Z)/18:1(11Z)); Coenzyme A; Cytidine monophosphate; Cytidine triphosphate; Dihydroxyacetone phosphate; Glycerol 3-phosphate; Hydrogen Ion; LPA(22:5(4Z,7Z,10Z,13Z,16Z)/0:0); NAD; NADH; Oleoyl-CoA; Osbondoyl-CoA; PA(22:5(4Z,7Z,10Z,13Z,16Z)/18:1(9Z)); PG(22:5(4Z,7Z,10Z,13Z,16Z)/18:1(9Z)); PGP(22:5(4Z,7Z,10Z,13Z,16Z)/18:1(9Z)); Phosphate; Pyrophosphate; Water

## Description
Cardiolipin (CL) is an important component of the inner mitochondrial membrane where it constitutes about 20% of the total lipid composition. It is essential for the optimal function of numerous enzymes that are involved in mitochondrial energy metabolism. (Wikipedia) Cardiolipin biosynthesis occurs mainly in the mitochondria, but there also exists an alternative synthesis route for CDP-diacylglycerol that takes place in the endoplasmic reticulum. This second route may supplement this pathway. All membrane-localized enzymes are coloured dark green in the image. First, dihydroxyacetone phosphate (or glycerone phosphate) from glycolysis is used by the cytosolic enzyme glycerol-3-phosphate dehydrogenase [NAD(+)] to synthesize sn-glycerol 3-phosphate. Second, the mitochondrial outer membrane enzyme glycerol-3-phosphate acyltransferase esterifies an acyl-group to the sn-1 position of sn-glycerol 3-phosphate to form 1-acyl-sn-glycerol 3-phosphate (lysophosphatidic acid or LPA). Third, the enzyme 1-acyl-sn-glycerol-3-phosphate acyltransferase converts LPA into phosphatidic acid (PA or 1,2-diacyl-sn-glycerol 3-phosphate) by esterifying an acyl-group to the sn-2 position of the glycerol backbone. PA is then transferred to the inner mitochondrial membrane to continue cardiolipin synthesis. Fourth, magnesium-dependent phosphatidate cytidylyltransferase catalyzes the conversion of PA into CDP-diacylglycerol. Fifth, CDP-diacylglycerol--glycerol-3-phosphate 3-phosphatidyltransferase synthesizes phosphatidylglycerophosphate (PGP). Sixth, phosphatidylglycerophosphatase and protein-tyrosine phosphatase dephosphorylates PGP to form phosphatidylglycerol (PG). Last, cardiolipin synthase catalyzes the synthesis of cardiolipin by transferring a phosphatidyl group from a second CDP-diacylglycerol to PG. It requires a divalent metal cation cofactor.

## References
PMID 16678169, PMID 21173190, PMID 22409430, PMID 18238778, PMID 16460752, PMID 24549054, PMID 7772607, PMID 14702039, PMID 17974005